Longilinea_sp (FreilichLab/Supplementary_methanogenesis): Chloroalkane and chloroalkene degradation
Organism: an organism or community that the file does not name
3 reactions and 2 genes.
The model file names no subsystems; reactions are grouped by the subsystem or pathway that their identifiers have in BiGG, VMH, KEGG or MetaCyc, so a group may be only a fragment of its pathway.

1. trans-3-Chloro-2-propene-1-ol:NAD+ oxidoreductase, EC 1.1.1.1
   trans-3-Chloro-2-propene-1-ol + NAD ⇌ H+ + 3-Chloroallyl aldehyde + NADH  (cytosol_0)
   Genes: fig_6666666_929602_peg_1132

2. dichloromethane chloride lyase adding H2O chloride hydrolysing formaldehyde forming, EC 4.5.1.3
   Dichloromethane + H2O ⇌ 2 H+ + Formaldehyde + 2 Cl-  (cytosol_0)
   Genes: fig_6666666_929602_peg_2336

3. cis-3-Chloro-2-propene-1-ol:NAD+ oxidoreductase, EC 1.1.1.1
   cis-3-Chloro-2-propene-1-ol + NAD ⇌ H+ + cis-3-Chloroallyl aldehyde + NADH  (cytosol_0)
   Genes: fig_6666666_929602_peg_1132

Genes: fig_6666666_929602_peg_1132, fig_6666666_929602_peg_2336